# Fatty acid degradation - Bacillus sp. SB49
KEGG pathway basb00071
Organism: Bacillus sp. SB49 (Prokaryotes > Bacteria > Bacilli > Bacillus)
The steps and any description are KEGG's general ones. This genome's genes are matched to them by orthology.
Class: Metabolism > Lipid metabolism

## beta-Oxidation (module M00087, complete in this genome)
Step 1: Palmitoyl-CoA => trans-Hexadec-2-enoyl-CoA. Palmitoyl-CoA + FAD <=> trans-Hexadec-2-enoyl-CoA + FADH2 (R01279, EC 1.3.8.7). Catalysed by acyl-CoA dehydrogenase: M662_15110, M662_15130.
Step 2: trans-Hexadec-2-enoyl-CoA <=> (S)-3-Hydroxyhexadecanoyl-CoA. (S)-3-Hydroxyhexadecanoyl-CoA <=> trans-Hexadec-2-enoyl-CoA + H2O (R04738, EC 4.2.1.17). Catalysed by enoyl-CoA hydratase: M662_12975.
Step 3: (S)-3-Hydroxyhexadecanoyl-CoA <=> 3-Oxopalmitoyl-CoA. (S)-3-Hydroxyhexadecanoyl-CoA + NAD+ <=> 3-Oxopalmitoyl-CoA + NADH + H+ (R04737, EC 1.1.1.35). Catalysed by 3-hydroxyacyl-CoA dehydrogenase: M662_14010.
Step 4: 3-Oxopalmitoyl-CoA <=> Tetradecanoyl-CoA + Acetyl-CoA. Tetradecanoyl-CoA + Acetyl-CoA <=> CoA + 3-Oxopalmitoyl-CoA (R03991, EC 2.3.1.16). Catalysed by acetyl-CoA acyltransferase: M662_14005, M662_18405.
Step 5: Tetradecanoyl-CoA => trans-Tetradec-2-enoyl-CoA. Tetradecanoyl-CoA + FAD <=> trans-Tetradec-2-enoyl-CoA + FADH2 (R03990, EC 1.3.8.7). Catalysed by acyl-CoA dehydrogenase: M662_15110, M662_15130.
Step 6: trans-Tetradec-2-enoyl-CoA <=> (S)-3-Hydroxytetradecanoyl-CoA. (S)-3-Hydroxytetradecanoyl-CoA <=> trans-Tetradec-2-enoyl-CoA + H2O (R04740, EC 4.2.1.17). Catalysed by enoyl-CoA hydratase: M662_12975.
Step 7: (S)-3-Hydroxytetradecanoyl-CoA <=> 3-Oxotetradecanoyl-CoA. (S)-3-Hydroxytetradecanoyl-CoA + NAD+ <=> 3-Oxotetradecanoyl-CoA + NADH (R04739, EC 1.1.1.35). Catalysed by 3-hydroxyacyl-CoA dehydrogenase: M662_14010.
Step 8: 3-Oxotetradecanoyl-CoA <=> Lauroyl-CoA + Acetyl-CoA. Lauroyl-CoA + Acetyl-CoA <=> CoA + 3-Oxotetradecanoyl-CoA (R03858, EC 2.3.1.16). Catalysed by acetyl-CoA acyltransferase: M662_14005, M662_18405.
Step 9: Lauroyl-CoA => 2-trans-Dodecenoyl-CoA. Lauroyl-CoA + FAD <=> 2-trans-Dodecenoyl-CoA + FADH2 (R03857, EC 1.3.8.7). Catalysed by acyl-CoA dehydrogenase: M662_15110, M662_15130.
Step 10: 2-trans-Dodecenoyl-CoA <=> (S)-3-Hydroxydodecanoyl-CoA. (S)-3-Hydroxydodecanoyl-CoA <=> 2-trans-Dodecenoyl-CoA + H2O (R04170, EC 4.2.1.17). Catalysed by enoyl-CoA hydratase: M662_12975.
Step 11: (S)-3-Hydroxydodecanoyl-CoA <=> 3-Oxododecanoyl-CoA. (S)-3-Hydroxydodecanoyl-CoA + NAD+ <=> 3-Oxododecanoyl-CoA + NADH + H+ (R04741, EC 1.1.1.35). Catalysed by 3-hydroxyacyl-CoA dehydrogenase: M662_14010.
Step 12: 3-Oxododecanoyl-CoA <=> Decanoyl-CoA + Acetyl-CoA. Decanoyl-CoA + Acetyl-CoA <=> CoA + 3-Oxododecanoyl-CoA (R04742, EC 2.3.1.16). Catalysed by acetyl-CoA acyltransferase: M662_14005, M662_18405.
Step 13: Decanoyl-CoA => trans-Dec-2-enoyl-CoA. Decanoyl-CoA + FAD <=> trans-Dec-2-enoyl-CoA + FADH2 (R04754, EC 1.3.8.7). Catalysed by acyl-CoA dehydrogenase: M662_15110, M662_15130.
Step 14: trans-Dec-2-enoyl-CoA <=> (S)-Hydroxydecanoyl-CoA. (S)-Hydroxydecanoyl-CoA <=> trans-Dec-2-enoyl-CoA + H2O (R04744, EC 4.2.1.17). Catalysed by enoyl-CoA hydratase: M662_12975.
Step 15: (S)-Hydroxydecanoyl-CoA <=> 3-Oxodecanoyl-CoA. (S)-Hydroxydecanoyl-CoA + NAD+ <=> 3-Oxodecanoyl-CoA + NADH + H+ (R04743, EC 1.1.1.35). Catalysed by 3-hydroxyacyl-CoA dehydrogenase: M662_14010.
Step 16: 3-Oxodecanoyl-CoA <=> Octanoyl-CoA + Acetyl-CoA. Octanoyl-CoA + Acetyl-CoA <=> CoA + 3-Oxodecanoyl-CoA (R03778, EC 2.3.1.16). Catalysed by acetyl-CoA acyltransferase: M662_14005, M662_18405.
Step 17: Octanoyl-CoA => trans-Oct-2-enoyl-CoA. Octanoyl-CoA + FAD <=> trans-Oct-2-enoyl-CoA + FADH2 (R03777, EC 1.3.8.7). Catalysed by acyl-CoA dehydrogenase: M662_15110, M662_15130.
Step 18: trans-Oct-2-enoyl-CoA <=> (S)-3-Hydroxyoctanoyl-CoA. (S)-3-Hydroxyoctanoyl-CoA <=> trans-Oct-2-enoyl-CoA + H2O (R04746, EC 4.2.1.17). Catalysed by enoyl-CoA hydratase: M662_12975.
Step 19: (S)-3-Hydroxyoctanoyl-CoA <=> 3-Oxooctanoyl-CoA. (S)-3-Hydroxyoctanoyl-CoA + NAD+ <=> 3-Oxooctanoyl-CoA + NADH + H+ (R04745, EC 1.1.1.35). Catalysed by 3-hydroxyacyl-CoA dehydrogenase: M662_14010.
Step 20: 3-Oxooctanoyl-CoA <=> Hexanoyl-CoA + Acetyl-CoA. Hexanoyl-CoA + Acetyl-CoA <=> CoA + 3-Oxooctanoyl-CoA (R04747, EC 2.3.1.16). Catalysed by acetyl-CoA acyltransferase: M662_14005, M662_18405.
Step 21: Hexanoyl-CoA => trans-Hex-2-enoyl-CoA. Hexanoyl-CoA + FAD <=> trans-Hex-2-enoyl-CoA + FADH2 (R04751, EC 1.3.8.1, 1.3.8.7). Catalysed by butyryl-CoA dehydrogenase: M662_17445; acyl-CoA dehydrogenase: M662_15110, M662_15130.
Step 22: trans-Hex-2-enoyl-CoA <=> (S)-Hydroxyhexanoyl-CoA. Reaction R04749. No gene is listed for this step.
Step 23: (S)-Hydroxyhexanoyl-CoA <=> 3-Oxohexanoyl-CoA. (S)-Hydroxyhexanoyl-CoA + NAD+ <=> 3-Oxohexanoyl-CoA + NADH + H+ (R04748, EC 1.1.1.35). Catalysed by 3-hydroxyacyl-CoA dehydrogenase: M662_14010.
Step 24: 3-Oxohexanoyl-CoA <=> Butanoyl-CoA + Acetyl-CoA. Acetyl-CoA + Butanoyl-CoA <=> CoA + 3-Oxohexanoyl-CoA (R01177, EC 2.3.1.16, 2.3.1.9). Catalysed by acetyl-CoA C-acetyltransferase: M662_15045, M662_15100, M662_17460; acetyl-CoA acyltransferase: M662_14005, M662_18405.
Step 25: Butanoyl-CoA => Crotonoyl-CoA. Butanoyl-CoA + FAD <=> FADH2 + Crotonoyl-CoA (R01175, EC 1.3.8.1, 1.3.8.7). Catalysed by butyryl-CoA dehydrogenase: M662_17445; acyl-CoA dehydrogenase: M662_15110, M662_15130.
Step 26: Crotonoyl-CoA <=> (S)-3-Hydroxybutanoyl-CoA. (S)-3-Hydroxybutanoyl-CoA <=> Crotonoyl-CoA + H2O (R03026, EC 4.2.1.17). Catalysed by enoyl-CoA hydratase: M662_12975.
Step 27: (S)-3-Hydroxybutanoyl-CoA <=> Acetoacetyl-CoA. (S)-3-Hydroxybutanoyl-CoA + NAD+ <=> Acetoacetyl-CoA + NADH + H+ (R01975, EC 1.1.1.35). Catalysed by 3-hydroxyacyl-CoA dehydrogenase: M662_14010.
Step 28: Acetoacetyl-CoA <=> Acetyl-CoA. 2 Acetyl-CoA <=> CoA + Acetoacetyl-CoA (R00238, EC 2.3.1.16, 2.3.1.9). Catalysed by acetyl-CoA C-acetyltransferase: M662_15045, M662_15100, M662_17460; acetyl-CoA acyltransferase: M662_14005, M662_18405.

## Further reactions
- Hexadecanoic acid <=> Palmitoyl-CoA. ATP + Hexadecanoic acid + CoA <=> AMP + Palmitoyl-CoA + Diphosphate (R01280, EC 6.2.1.3). Catalysed by long-chain-fatty-acid---CoA ligase: M662_02575, M662_05610, M662_12985.
- Aldehyde <=> Fatty acid. Aldehyde + NAD+ + H2O <=> Fatty acid + NADH + H+ (R00631, EC 1.2.1.3). Catalysed by aldehyde dehydrogenase (NAD+): M662_03380, M662_04420, M662_11465.
- Fatty acid => alpha-Hydroxy fatty acid. [Reduced NADPH---hemoprotein reductase] + Fatty acid + Oxygen <=> alpha-Hydroxy fatty acid + [Oxidized NADPH---hemoprotein reductase] + H2O (R04121, EC 1.14.14.1). Catalysed by cytochrome P450 / NADPH-cytochrome P450 reductase: M662_06450.

## Modules complete in this genome
- beta-Oxidation, acyl-CoA synthesis (M00086)
- beta-Oxidation (M00087)
